1262774.0 (lanl/friendlyNets): Pantothenate and CoA biosynthesis
Organism: Clostridium sp. CAG:127
13 reactions and 8 genes.
The model file names no subsystems; reactions are grouped by the subsystem or pathway that their identifiers have in BiGG, VMH, KEGG or MetaCyc, so a group may be only a fragment of its pathway.

1. ATP:pantothenate 4'-phosphotransferase, EC 2.7.1.33
   ATP + PAN → ADP + H+ + 4-phosphopantothenate  (cytosol)
   Genes: CCZ06105.1

2. (R)-4'-Phosphopantothenate:L-cysteine ligase, EC 6.3.2.5
   CTP + L-Cysteine + 4-phosphopantothenate → (R)-4'-Phosphopantothenoyl-L-cysteine + PPi + CMP + 2 H+  (cytosol)
   Genes: CCZ08214.1

3. N-[(R)-4'-Phosphopantothenoyl]-L-cysteine carboxy-lyase, EC 4.1.1.36
   H+ + (R)-4'-Phosphopantothenoyl-L-cysteine → CO2 + Phosphopantetheine  (cytosol)
   Genes: CCZ08214.1

4. ATP:pantetheine-4'-phosphate adenylyltransferase, EC 2.7.7.3
   Phosphopantetheine + ATP → PPi + Dephospho-CoA  (cytosol)
   Genes: CCZ06480.1

5. ATP:dephospho-CoA 3'-phosphotransferase, EC 2.7.1.24
   Dephospho-CoA + ATP → ADP + CoA + H+  (cytosol)
   Genes: CCZ08965.1

6. (R)-4'-Phosphopantothenate:L-cysteine ligase, EC 6.3.2.5, 6.3.2.51
   ATP + L-Cysteine + 4-phosphopantothenate → PPi + AMP + 2 H+ + (R)-4'-Phosphopantothenoyl-L-cysteine  (cytosol)
   Genes: CCZ08214.1

7. ATP:pantothenate 4'-phosphotransferase, EC 2.7.1.33
   N-Pantothenoylcysteine + ATP → ADP + H+ + (R)-4'-Phosphopantothenoyl-L-cysteine  (cytosol)
   Genes: CCZ06105.1

8. (R)-Pantoate:NADP+ 2-oxidoreductase, EC 1.1.1.169
   Pantoate + NADP ⇌ 2-Dehydropantoate + NADPH + H+  (cytosol)
   Genes: CCZ09831.1

9. 5,10-Methylenetetrahydrofolate:3-methyl-2-oxobutanoate hydroxymethyltransferase, EC 2.1.2.11
   H2O + 3-Methyl-2-oxobutanoate + 5-10-Methylenetetrahydrofolate ⇌ Tetrahydrofolate + 2-Dehydropantoate  (cytosol)
   Genes: CCZ08222.1

10. ATP:pantothenate 4'-phosphotransferase, EC 2.7.1.33, 2.7.1.34
   Pantetheine + ATP → ADP + H+ + Phosphopantetheine  (cytosol)
   Genes: CCZ06105.1

11. 2,3-Dihydroxy-3-methylbutanoate:NADP+ oxidoreductase (isomerizing), EC 1.1.1.86
   ALCTT + NADPH + H+ ⇌ NADP + 2,3-Dihydroxy-isovalerate  (cytosol)
   Genes: CCZ08971.1

12. 2,3-Dihydroxy-3-methylbutanoate hydro-lyase, EC 4.2.1.9
   2,3-Dihydroxy-isovalerate → 3-Methyl-2-oxobutanoate + H2O  (cytosol)
   Genes: CCZ06418.1

13. CoA:apo-[acyl-carrier-protein] pantetheinephosphotransferase, EC 2.7.8.-, 2.7.8.7
   CoA + apo-ACP → Adenosine 3-5-bisphosphate + ACP  (cytosol)